Pathway: Nucleotide excision repair - Stenotrophomonas sp. WZN-1
KEGG pathway sten03420
Organism: Stenotrophomonas sp. WZN-1 (Prokaryotes > Bacteria > other Gammaproteobacteria > Stenotrophomonas)
Projected from a reference pathway through KEGG orthologs, so not all of it need apply to this organism.
Class: Genetic Information Processing > Replication and repair

Genes:
- CCR98_06400: transcription-repair coupling factor [K03723; EC 5.6.2.4]
- CCR98_05940: excinuclease ABC subunit
- CCR98_10905: excinuclease ABC subunit
- CCR98_07335: excinuclease ABC subunit
- CCR98_07415: excinuclease ABC subunit
